A KEGG organism pathway
Organism: Pseudoalteromonas sp. Xi13 (Prokaryotes > Bacteria > other Gammaproteobacteria > Pseudoalteromonas)
Derived from the reference map by orthology, which does not show that the pathway is active here.
Only part of this genome's gene assignments is listed here.

Reactions
* Homogentisate => 4-Maleylacetoacetate. Homogentisate + Oxygen <=> 4-Maleylacetoacetate (R02519, EC 1.13.11.5). Catalysed by homogentisate 1,2-dioxygenase: EJ103_17600.
* 4-Maleylacetoacetate <=> 4-Fumarylacetoacetate (R03181, EC 5.2.1.2). Catalysed by maleylacetoacetate isomerase: maiA (EJ103_17605).
* 4-Fumarylacetoacetate => Fumarate + Acetoacetate. Acetoacetate + Fumarate <=> 4-Fumarylacetoacetate + H2O (R01364, EC 3.7.1.2). Catalysed by fumarylacetoacetase: fahA (EJ103_11890).

Name of this pathway: Styrene degradation - Pseudoalteromonas sp. Xi13
KEGG pathway pxsi00643
Class: Metabolism > Xenobiotics biodegradation and metabolism
